SRR9206458.asm1 (Gibbons-Lab/2021_microbiome_course_data): Transport, ABC system
Organism: an organism or community that the file does not name
5 reactions and 5 genes.
The model file names no subsystems; reactions are grouped by the subsystem or pathway that their identifiers have in BiGG, VMH, KEGG or MetaCyc, so a group may be only a fragment of its pathway.

1. L Alaninylglutamate  LalaLglu  transport via ABC system  periplasm
   L-alanine-L-glutamate [periplasm] + ATP [cytosol] + H2O [cytosol] -> L-alanine-L-glutamate [cytosol] + ADP [cytosol] + H+ [cytosol] + Phosphate [cytosol]
   Genes: k141_51_492

2. Carnosine transport via ABC system  periplasm
   ATP [cytosol] + L-Carnosine [periplasm] + H2O [cytosol] -> ADP [cytosol] + L-Carnosine [cytosol] + H+ [cytosol] + Phosphate [cytosol]
   Genes: k141_51_492

3. Phenylacetaldehyde transport via ABC system  periplasm
   ATP [cytosol] + H2O [cytosol] + Phenylacetaldehyde [periplasm] -> ADP [cytosol] + H+ [cytosol] + Phenylacetaldehyde [cytosol] + Phosphate [cytosol]
   Genes: k141_30_72

4. Urea transport via ABC system (periplasm)
   ATP [cytosol] + H2O [cytosol] + Urea [periplasm] -> ADP [cytosol] + H+ [cytosol] + Phosphate [cytosol] + Urea [cytosol]
   Genes: (k141_46_226 and k141_51_88) or (k141_46_226 and k141_62_120)

5. Pentanesulfonate transport via ABC system  periplasm
   ATP [cytosol] + H2O [cytosol] + Pentanesulfonate [periplasm] -> ADP [cytosol] + H+ [cytosol] + Pentanesulfonate [cytosol] + Phosphate [cytosol]
   Genes: k141_46_226

Genes: k141_51_492, k141_30_72, k141_46_226, k141_51_88, k141_62_120